# Glycerolipid metabolism - Capnocytophaga sp. FDAARGOS_737
KEGG pathway capf00561
Organism: Capnocytophaga sp. FDAARGOS_737 (Prokaryotes > Bacteria > Bacteroidota > Capnocytophaga)
Genes are placed on KEGG's reference pathway by orthology. The organism may not use every step.
Only part of this genome's gene assignments is listed here.
Class: Metabolism > Lipid metabolism

[Reactions]
* 1-Acyl-sn-glycerol 3-phosphate => Phosphatidate. Phosphatidate + CoA <=> 1-Acyl-sn-glycerol 3-phosphate + Acyl-CoA (R02241, EC 2.3.1.51). Catalysed by 1-acyl-sn-glycerol-3-phosphate acyltransferase: FOC45_01725, FOC45_06560.
* 1,2-Diacyl-sn-glycerol => Phosphatidate. ATP + 1,2-Diacyl-sn-glycerol <=> ADP + Phosphatidate (R02240, EC 2.7.1.107). Catalysed by diacylglycerol kinase (ATP): FOC45_03230.
